glycerol degradation to butanol in Lactobacillus johnsonii ATCC 33200
Subsystem of Generated by homology with MetaCyc database (JunGeng/Microbiota-D3), a genome-scale metabolic model of Lactobacillus johnsonii ATCC 33200. It holds 5 reactions and 6 genes.

- D-glyceraldehyde 3-phosphate + NAD+ + phosphate ⇌ 3-phospho-D-glyceroyl-phosphate + NADH + H+ in the system. glyceraldehyde-3-phosphate dehydrogenase;NAD-dependent glyceraldehyde-3-phosphate dehydrogenase;NAD+-dependent glyceraldehyde-3-phosphate dehydrogenase;glyceraldehyde 3-phosphate dehydrogenase (EC 1.2.1.12), encoded by gap [WP_003647012.1]. Rhea 10303; KEGG R01061.
- ATP + 3-phospho-D-glycerate ⇌ ADP + 3-phospho-D-glyceroyl-phosphate in the system. phosphoglycerate kinase;3-phosphoglycerate kinase (EC 2.7.2.3), encoded by WP_004893954.1. Rhea 14804; KEGG R01512.
- 2-phospho-D-glycerate ⇌ phosphoenolpyruvate + H2O in the system. enolase;phosphoglycerate enolase;phosphopyruvate hydratase (EC 4.2.1.11), encoded by WP_004893959.1 or WP_004895162.1. Rhea 10167; KEGG R00658.
- ADP + phosphoenolpyruvate + H+ → ATP + pyruvate in the system. pyruvate kinase (EC 2.7.1.40), encoded by WP_004894478.1. Rhea 18157; KEGG R00200.
- D-glyceraldehyde 3-phosphate ⇌ glycerone phosphate in the system. triose phosphate isomerase;D-glyceraldehyde-3-phosphate aldose-ketose-isomerase;triosephosphate isomerase;triose-phosphate isomerase (EC 5.3.1.1), encoded by tpiA [WP_004893957.1]. Rhea 18588; KEGG R01015.